One subsystem of SRR9206330.asm1 (Gibbons-Lab/2021_microbiome_course_data), a genome-scale metabolic model of an organism or community that the file does not name: 18 reactions and 8 genes.
The model file names no subsystems; reactions are grouped by the subsystem or pathway that their identifiers have in BiGG, VMH, KEGG or MetaCyc, so a group may be only a fragment of its pathway.

1. Ampicilin  transport out via proton antiport TtgABC system  cytoplasmexternal
   Ampicillin [cytosol] + H+ [periplasm] → Ampicillin [extracellular space] + H+ [cytosol]
   Genes: k141_279_17 or (k141_239_105 and k141_253_9 and k141_71_1)

2. Ampicilin  transport out via proton antiport TtgABC system  periplasmexternal
   Ampicillin [periplasm] + H+ [periplasm] → Ampicillin [extracellular space] + H+ [cytosol]
   Genes: k141_279_17 or (k141_239_105 and k141_253_9 and k141_71_1)

3. Chloramphenicol extrusion
   Chloramphenicol [cytosol] + H+ [periplasm] → Chloramphenicol [extracellular space] + H+ [cytosol]
   Genes: k141_279_17 or (k141_239_105 and k141_253_9 and k141_71_1)

4. Chloramphenicol extrusion via ABC system
   ATP [cytosol] + Chloramphenicol [cytosol] + H2O [cytosol] → ADP [cytosol] + Chloramphenicol [extracellular space] + H+ [cytosol] + Phosphate [cytosol]
   Genes: k141_239_4

5. Formaldehyde extrusion pump
   Formaldehyde [cytosol] + H+ [periplasm] → Formaldehyde [extracellular space] + H+ [cytosol]
   Genes: k141_253_9 and k141_71_1 and k141_71_3

6. Formaldehyde extrusion  pp
   Formaldehyde [cytosol] + H+ [periplasm] → Formaldehyde [periplasm] + H+ [cytosol]
   Genes: k141_146_89

7. Indole transport out via proton antiport  cytosolexternal
   H+ [periplasm] + Indole [cytosol] → H+ [cytosol] + Indole [extracellular space]
   Genes: k141_279_17 or (k141_239_105 and k141_253_9 and k141_71_1)

8. Indole transport out via proton antiport  periplasmexternal
   H+ [periplasm] + Indole [periplasm] → H+ [cytosol] + Indole [extracellular space]
   Genes: k141_279_17 or (k141_239_105 and k141_253_9 and k141_71_1)

9. M xylene  transport out via proton antiport  cytosolexternal
   H+ [periplasm] + M-Xylene [cytosol] → H+ [cytosol] + M-Xylene [extracellular space]
   Genes: k141_279_17 or (k141_239_105 and k141_253_9 and k141_71_1)

10. M xylene transport out via proton antiport  periplasmexternal
   H+ [periplasm] + M-Xylene [periplasm] → H+ [cytosol] + M-Xylene [extracellular space]
   Genes: k141_279_17 or (k141_239_105 and k141_253_9 and k141_71_1)

11. Phenylethanol extrusiont via ABC system
   ATP [cytosol] + H2O [cytosol] + Phenylethyl alcohol [cytosol] → ADP [cytosol] + H+ [cytosol] + Phenylethyl alcohol [extracellular space] + Phosphate [cytosol]
   Genes: k141_239_4

12. P xylene  transport out via proton antiport  cytosolexternal
   H+ [periplasm] + P-methyltoluene [cytosol] → H+ [cytosol] + P-methyltoluene [extracellular space]
   Genes: k141_279_17 or (k141_239_105 and k141_253_9 and k141_71_1)

13. P xylene transport out via proton antiport  periplasmexternal
   H+ [periplasm] + P-methyltoluene [periplasm] → H+ [cytosol] + P-methyltoluene [extracellular space]
   Genes: k141_279_17 or (k141_239_105 and k141_253_9 and k141_71_1)

14. Toluene  transport out via proton antiport  cytosolexternal
   H+ [periplasm] + Toluene [cytosol] → H+ [cytosol] + Toluene [extracellular space]
   Genes: k141_279_17 or (k141_239_105 and k141_253_9 and k141_71_1)

15. Toluene  transport out via proton antiport  cytosolperiplasm
   H+ [periplasm] + Toluene [cytosol] → H+ [cytosol] + Toluene [periplasm]
   Genes: k141_297_32

16. Toluene transport out via proton antiport  periplasmexternal
   H+ [periplasm] + Toluene [periplasm] → H+ [cytosol] + Toluene [extracellular space]
   Genes: k141_279_17 or (k141_239_105 and k141_253_9 and k141_71_1)

17. Tetracycline transport via TtgABC  system
   H+ [periplasm] + Tetracycline [cytosol] → H+ [cytosol] + Tetracycline [extracellular space]
   Genes: k141_279_17 or (k141_239_105 and k141_253_9 and k141_71_1)

18. Tetracycline Efflux  MSF
   H+ [periplasm] + Tetracycline [cytosol] → H+ [cytosol] + Tetracycline [periplasm]
   Genes: k141_297_32

Subsystem: Transport, solvent extrusion